Tyrosine metabolism in an organism or community that the file does not name
Subsystem of Skeletal Muscle ['T3(81360)'] (ACabbia/tissueModels-distance), a genome-scale metabolic model of an organism or community that the file does not name. It holds 23 reactions and 28 genes.
The model file names no subsystems; reactions are grouped by the subsystem or pathway that their identifiers have in BiGG, VMH, KEGG or MetaCyc, so a group may be only a fragment of its pathway.

reaction | equation | compartment | EC | gene rule | PMID
34HPPOR: 4-Hydroxyphenylpyruvate:oxygen oxidoreductase | 3-(4-hydroxyphenyl)pyruvate + dioxygen → CO2 + homogentisate | cytoplasm | 1.13.11.27 | HGNC:5147 | -
HGNTOR: Homogentisate:oxygen 1,2-oxidoreductase (decyclizing) | homogentisate + dioxygen → 4-maleylacetoacetate + H+ | cytoplasm | 1.13.11.5 | HGNC:4892 | -
MACACI: maleylacetoacetate isomerase | 4-maleylacetoacetate → 4-fumarylacetoacetate(2-) | cytoplasm | 5.2.1.2 | HGNC:4643 or HGNC:4643 or HGNC:4643 | -
FUMAC: fumarylacetoacetase | 4-fumarylacetoacetate(2-) + H2O → acetoacetate + fumarate(2-) + H+ | cytoplasm | 3.7.1.2 | HGNC:3579 | -
41R2A1H12BOOX: 4-[(1R)-2-Amino-1-hydroxyethyl]-1,2-benzenediol:oxygen oxidoreductase(deaminating)(flavin-containing) | H2O + noradrenaline + dioxygen → 3,4-dihydroxymandelaldehyde + hydrogen peroxide + ammonium | cytoplasm | 1.4.3.4 | HGNC:6833 or HGNC:6834 | -
34DHOXPEGOX: 3,4-Dihydroxyphenylethyleneglycol:NAD+ oxidoreductase | 3,4-dihydroxymandelaldehyde + H+ + NADH(2-) ⇌ 3,4-dihydroxyphenylethyleneglycol + NAD(1-) | cytoplasm | 1.1.1.1 | HGNC:16354 or (HGNC:249 and HGNC:250) or (HGNC:249 and HGNC:251) or (HGNC:250 and HGNC:251) or HGNC:252 or HGNC:253 or HGNC:255 or HGNC:256 | -
3MOX4HOXPGALDOX: 3-Methoxy-4-hydroxyphenylglycolaldehyde:NAD+ oxidoreductase | 3-Methoxy-4-hydroxyphenylglycolaldehyde + H2O + NAD(1-) → vanillylmandelate + 2 H+ + NADH(2-) | cytoplasm | 1.2.1.5 | HGNC:405 or HGNC:409 or HGNC:410 or HGNC:411 | -
FALDH: formaldehyde dehydrogenase | formaldehyde + glutathionate(1-) + NAD(1-) ⇌ S-formylglutathionate(1-) + H+ + NADH(2-) | cytoplasm | 1.1.1.284, 1.2.1.1 | HGNC:253 | -
SFGTH: S-Formylglutathione hydralase | S-formylglutathionate(1-) + H2O → formate + glutathionate(1-) + H+ | cytoplasm | - | HGNC:3465 | -
NORANMT: noradrenaline N-methyltransferase | S-adenosyl-L-methionine + noradrenaline → adrenaline + S-adenosyl-L-homocysteine + H+ | cytoplasm | 2.1.1.28 | HGNC:9160 | -
41R1H2MAE12BOOX: 4-[(1R)-1-Hydroxy-2-(methylamino)ethyl]-1,2-benzenediol:oxygen oxidoreductase(deaminating)(flavin-containing) | adrenaline + H2O + dioxygen → 3,4-dihydroxymandelaldehyde + hydrogen peroxide + methylammonium | cytoplasm | 1.4.3.4 | HGNC:6833 or HGNC:6834 | -
MAOX: Methylamine oxidase | H2O + methylammonium + dioxygen → formaldehyde + hydrogen peroxide + ammonium | cytoplasm | 1.4.3.21, 1.4.3.6 | HGNC:549 or HGNC:550 or HGNC:80 | -
SALMCOM2: S-Adenosyl-L-methionine:catechol O-methyltransferase | adrenaline + S-adenosyl-L-methionine → S-adenosyl-L-homocysteine + H+ + L-Metanephrine | cytoplasm | 2.1.1.6 | HGNC:26309 | -
TYRCBOX: L-Tyrosine carboxy-lyase | H+ + L-tyrosine → CO2 + tyraminium | cytoplasm | 4.1.1.25, 4.1.1.28 | HGNC:2719 | -
TYROXDAc: Tyramine:oxygen oxidoreductase(deaminating)(flavin-containing) (cytosol) | H2O + dioxygen + tyraminium → (4-hydroxyphenyl)acetaldehyde + hydrogen peroxide + ammonium | cytoplasm | 1.4.3.21, 1.4.3.22, 1.4.3.4 | HGNC:6833 or HGNC:6834 | -
4HOXPACDOX_NADP_: 4-Hydroxyphenylacetaldehyde:NADP+ oxidoreductase | (4-hydroxyphenyl)acetaldehyde + H2O + NADP(3-) → 4-hydroxyphenylacetate + 2 H+ + NADPH(4-) | cytoplasm | - | HGNC:405 or HGNC:409 or HGNC:410 or HGNC:411 | -
H2O2syn: Hydrogen peroxide synthesis (NADPH dependent) | H+ + NADPH(4-) + dioxygen → hydrogen peroxide + NADP(3-) | cytoplasm | 1.6.3.1 | HGNC:13273 or HGNC:3062 | -
RE1916X: RE1916 | L-dopaquinone + glutathionate(1-) ⇌ 5-S-glutathionyl-L-DOPA | peroxisome | - | HGNC:16906 | -
RE2296X: RE2296 | dopamine o-quinone + glutathionate(1-) ⇌ 5-S-glutathionyl-dopamine | peroxisome | - | HGNC:16906 | -
RE2522X: RE2522 | adrenochrome + glutathionate(1-) ⇌ 5-S-glutathionyl-adrenochrome hydroquinone | peroxisome | - | HGNC:16906 | -
RE2523X: RE2523 | noradrenochrome + glutathionate(1-) ⇌ 5-S-glutathionyl-noradrenochrome hydroquinone | peroxisome | - | HGNC:16906 | -
RE2524X: RE2524 | L-dopachromate + glutathionate(1-) ⇌ 5-S-glutathionyl-dopachrome hydroquinone | peroxisome | - | HGNC:16906 | -
RE2525X: RE2525 | 5,6-dihydroxyindole + glutathionate(1-) ⇌ 5-S-glutathionyl-aminochrome reduced | peroxisome | - | HGNC:16906 | -